KBase model GCF_000697965.2: Purine metabolism
Organism: Ensifer adhaerens
64 reactions and 95 genes.
The model file names no subsystems; reactions are grouped by the subsystem or pathway that their identifiers have in BiGG, VMH, KEGG or MetaCyc, so a group may be only a fragment of its pathway.

1. guanosine-3',5'-bis(diphosphate) 3'-diphosphohydrolase, EC 3.1.7.2
   H2O + Guanosine 3',5'-bis(diphosphate) → PPi + GDP  (cytosol)
   Genes: FA04_RS03980 and FA04_RS08760

2. ATP:AMP phosphotransferase, EC 2.7.4.3
   ATP + AMP + H+ ⇌ 2 ADP  (cytosol)
   Genes: FA04_RS05610

3. (S)(+)-Allantoin racemase, EC 5.1.99.3
   Allantoin ⇌ (R)-Allantoin  (cytosol)
   Genes: FA04_RS26410

4. AMP phosphoribohydrolase, EC 3.2.2.4
   H2O + AMP ⇌ ribose-5-phosphate + Adenine  (cytosol)
   Genes: FA04_RS03895

5. Adenine aminohydrolase, EC 3.5.4.2
   H2O + H+ + Adenine → NH3 + HYXN  (cytosol)
   Genes: FA04_RS22010 and FA04_RS27370 and ade and FA04_RS21025 and ade

6. IMP:diphosphate phospho-D-ribosyltransferase, EC 2.4.2.8
   PRPP + HYXN → PPi + H+ + IMP  (cytosol)
   Genes: hpt

7. IMP:L-aspartate ligase (GDP-forming), EC 6.3.4.4
   GTP + L-Aspartate + IMP → Phosphate + GDP + 2 H+ + Adenylosuccinate  (cytosol)
   Genes: FA04_RS14475

8. N6-(1,2-dicarboxyethyl)AMP AMP-lyase (fumarate-forming), EC 4.3.2.2
   Adenylosuccinate ⇌ AMP + Fumarate  (cytosol)
   Genes: purB

9. 1-(5'-Phosphoribosyl)-5-amino-4-(N-succinocarboxamide)-imidazole AMP-lyase, EC 4.3.2.2
   SAICAR ⇌ H+ + Fumarate + AICAR  (cytosol)
   Genes: purB

10. 10-Formyltetrahydrofolate:5'-phosphoribosyl-5-amino-4-imidazolecarboxamide formyltransferase, EC 2.1.2.3
   10-Formyltetrahydrofolate + AICAR ⇌ Tetrahydrofolate + FAICAR  (cytosol)
   Genes: purH

11. 10-Formyltetrahydrofolate:5'-phosphoribosylglycinamide formyltransferase, EC 2.1.2.2
   10-Formyltetrahydrofolate + GAR ⇌ H+ + Tetrahydrofolate + N-Formyl-GAR  (cytosol)
   Genes: purN and FA04_RS24930

12. 5'-Phosphoribosylformylglycinamide:L-glutamine amido-ligase (ADP-forming), EC 6.3.5.3
   H2O + ATP + L-Glutamine + N-Formyl-GAR → ADP + Phosphate + L-Glutamate + H+ + 5'-Phosphoribosylformylglycinamidine  (cytosol)
   Genes: purL and purQ and purS

13. 2-(Formamido)-N1-(5-phosphoribosyl)acetamidine cyclo-ligase (ADP-forming), EC 6.3.3.1
   ATP + 5'-Phosphoribosylformylglycinamidine ⇌ ADP + Phosphate + H+ + AIR  (cytosol)
   Genes: purM

14. IMP 1,2-hydrolase (decyclizing), EC 2.1.2.3, 3.5.4.10
   H2O + IMP ⇌ FAICAR  (cytosol)
   Genes: purH

15. Inosine 5'-monophosphate phosphohydrolase, EC 3.1.3.5, 3.1.3.99
   H2O + IMP → Phosphate + Inosine  (cytosol)
   Genes: FA04_RS15220

16. inosine:phosphate alpha-D-ribosyltransferase, EC 2.4.2.1, 2.4.2.15
   Phosphate + Inosine ⇌ HYXN + Ribose 1-phosphate  (cytosol)
   Genes: FA04_RS02425 and FA04_RS18175

17. hypoxanthine:NAD+ oxidoreductase, EC 1.17.1.4
   H2O + NAD + HYXN ⇌ NADH + H+ + XAN  (cytosol)
   Genes: (FA04_RS29705 and xdhB and xdhB) or (xdhA and FA04_RS29695 and xdhA) or (xdhA and FA04_RS29700 and xdhA)

18. xanthine:NAD+ oxidoreductase, EC 1.1.1.204, 1.17.1.4
   H2O + NAD + XAN → NADH + H+ + Urate  (cytosol)
   Genes: xdhA and FA04_RS29705 and xdhA and xdhB and xdhB and FA04_RS29695 and FA04_RS29700

19. Xanthosine ribohydrolase, EC 3.2.2.1, 3.2.2.8
   H2O + Xanthosine ⇌ D-Ribose + XAN  (cytosol)
   Genes: FA04_RS15800 and FA04_RS22005 and FA04_RS00270

20. Adenosine ribohydrolase, EC 3.2.2.1, 3.2.2.7, 3.2.2.8
   H2O + Adenosine ⇌ D-Ribose + Adenine  (cytosol)
   Genes: FA04_RS15800 and FA04_RS22005 and FA04_RS00270

21. Inosine ribohydrolase, EC 3.2.2.1, 3.2.2.2, 3.2.2.8
   H2O + Inosine ⇌ D-Ribose + HYXN  (cytosol)
   Genes: FA04_RS15800 and FA04_RS22005 and FA04_RS00270

22. Guanosine ribohydrolase, EC 3.2.2.1, 3.2.2.8
   H2O + Guanosine ⇌ D-Ribose + Guanine  (cytosol)
   Genes: FA04_RS15800 and FA04_RS22005 and FA04_RS00270

23. guanosine:phosphate alpha-D-ribosyltransferase, EC 2.4.2.1, 2.4.2.15
   Phosphate + Guanosine ⇌ Guanine + Ribose 1-phosphate  (cytosol)
   Genes: FA04_RS02425 and FA04_RS18175

24. GMP:diphosphate 5-phospho-alpha-D-ribosyltransferase, EC 2.4.2.22, 2.4.2.7, 2.4.2.8
   PRPP + Guanine → PPi + H+ + GMP  (cytosol)
   Genes: hpt or gpt

25. Guanosine 5'-monophosphate phosphohydrolase, EC 3.1.3.5
   H2O + GMP → Phosphate + Guanosine  (cytosol)
   Genes: FA04_RS15220

26. ATP:GMP phosphotransferase, EC 2.7.4.8
   ATP + H+ + GMP ⇌ ADP + GDP  (cytosol)
   Genes: phnN and gmk

27. Deoxyguanosine:orthophosphate ribosyltransferase, EC 2.4.2.1, 2.4.2.4
   Phosphate + Deoxyguanosine ⇌ Guanine + deoxyribose-1-phosphate  (cytosol)
   Genes: FA04_RS02425 and FA04_RS18175

28. Guanine aminohydrolase, EC 3.5.4.3
   H2O + H+ + Guanine → NH3 + XAN  (cytosol)
   Genes: guaD and guaD

29. XMP:pyrophosphate phosphoribosyltransferase, EC 2.4.2.22, 2.4.2.8
   PRPP + XAN → PPi + H+ + XMP  (cytosol)
   Genes: hpt or gpt

30. Xanthosine 5'-phosphate phosphohydrolase, EC 3.1.3.5
   H2O + XMP → Phosphate + Xanthosine  (cytosol)
   Genes: FA04_RS15220

31. Xanthosine:orthophosphate ribosyltransferase, EC 2.4.2.-, 2.4.2.1
   Phosphate + Xanthosine ⇌ XAN + Ribose 1-phosphate  (cytosol)
   Genes: FA04_RS02425 and FA04_RS18175

32. Adenosine:phosphate alpha-D-ribosyltransferase, EC 2.4.2.1
   Phosphate + Adenosine ⇌ Adenine + Ribose 1-phosphate  (cytosol)
   Genes: FA04_RS02425 and FA04_RS18175

33. AMP:diphosphate phospho-D-ribosyltransferase, EC 2.4.2.7, 2.4.2.8
   PRPP + Adenine → PPi + AMP + H+  (cytosol)
   Genes: FA04_RS12130

34. Deoxyadenosine:orthophosphate ribosyltransferase, EC 2.4.2.1
   Phosphate + Deoxyadenosine ⇌ Adenine + deoxyribose-1-phosphate  (cytosol)
   Genes: FA04_RS02425 and FA04_RS18175

35. Deoxyinosine:orthophosphate ribosyltransferase, EC 2.4.2.1, 2.4.2.4
   Phosphate + Deoxyinosine ⇌ HYXN + deoxyribose-1-phosphate  (cytosol)
   Genes: FA04_RS02425 and FA04_RS18175

36. IMP:NAD+ oxidoreductase, EC 1.1.1.205
   H2O + NAD + IMP ⇌ NADH + H+ + XMP  (cytosol)
   Genes: FA04_RS05820 and FA04_RS07375 and guaB and FA04_RS27790 and FA04_RS28255

37. Xanthosine-5'-phosphate:ammonia ligase (AMP-forming), EC 6.3.4.1, 6.3.5.2
   ATP + NH3 + XMP → PPi + AMP + 3 H+ + GMP  (cytosol)

38. 1-(5-Phospho-D-ribosyl)-5-amino-4-imidazolecarboxylate carboxy-lyase, EC 4.1.1.21
   H+ + 5'-Phosphoribosyl-4-carboxy-5-aminoimidazole → CO2 + AIR  (cytosol)
   Genes: (FA04_RS15125 and purE) or FA04_RS15125 or purE

39. 2'-Deoxyguanosine 5'-monophosphate phosphohydrolase, EC 3.1.3.5
   H2O + dGMP → Phosphate + Deoxyguanosine  (cytosol)
   Genes: FA04_RS15220

40. Allantoate amidinohydrolase, EC 3.5.3.4
   H2O + Allantoate ⇌ Urea + Ureidoglycolate  (cytosol)
   Genes: alc

41. Urea amidohydrolase, EC 3.5.1.5
   H2O + 2 H+ + Urea → CO2 + 2 NH3  (cytosol)
   Genes: (FA04_RS13165 and FA04_RS13170 and ureC) or (FA04_RS13175 and FA04_RS13125 and ureE and ureG)

42. (S)-ureidoglycolate amidohydrolase (decarboxylating), EC 3.5.1.116, 3.5.3.19
   H2O + 2 H+ + Ureidoglycolate → CO2 + 2 NH3 + Glyoxalate  (cytosol)
   Genes: FA04_RS12500 and FA04_RS22155

43. rxn04457
   5-Hydroxy-2-oxo-4-ureido-2,5-dihydro-1H-imidazole-5-carboxylate → CO2 + (R)-Allantoin  (cytosol)

44. 5-phosphoribosylamine:diphosphate phospho-alpha-D-ribosyltransferase (glutamate-amidating), EC 2.4.2.14
   H2O + L-Glutamine + PRPP → PPi + L-Glutamate + H+ + 5-Phosphoribosylamine  (cytosol)
   Genes: purF

45. 5-Phospho-D-ribosylamine:glycine ligase (ADP-forming), EC 6.3.4.13
   ATP + Glycine + 5-Phosphoribosylamine → ADP + Phosphate + H+ + GAR  (cytosol)
   Genes: purD

46. ATP:GDP phosphotransferase, EC 2.7.4.6
   ATP + GDP ⇌ ADP + GTP  (cytosol)
   Genes: ndk

47. Adenosine 5'-monophosphate phosphohydrolase, EC 3.1.3.5
   H2O + AMP → Phosphate + Adenosine  (cytosol)
   Genes: FA04_RS15220

48. Adenosine aminohydrolase, EC 3.5.4.4
   H2O + H+ + Adenosine → NH3 + Inosine  (cytosol)
   Genes: FA04_RS18195

49. ATP:(d)GMP phosphotransferase, EC 2.7.4.12, 2.7.4.8
   ATP + H+ + dGMP ⇌ ADP + dGDP  (cytosol)
   Genes: phnN and gmk

50. ATP:dGDP phosphotransferase, EC 2.7.4.6
   ATP + dGDP ⇌ ADP + dGTP  (cytosol)
   Genes: ndk

51. 1-(5-Phosphoribosyl)-5-amino-4-carboxyimidazole:L-aspartate ligase (ADP-forming), EC 6.3.2.6
   ATP + L-Aspartate + 5'-Phosphoribosyl-4-carboxy-5-aminoimidazole → ADP + Phosphate + H+ + SAICAR  (cytosol)
   Genes: purC and FA04_RS07325

52. ATP:IDP phosphotransferase, EC 2.7.4.6
   ATP + IDP ⇌ ADP + ITP  (cytosol)
   Genes: ndk

53. 2'-Deoxyadenosine 5'-diphosphate:oxidized-thioredoxin 2'-oxidoreductase, EC 1.17.4.1
   ADP + trdrd → H2O + dADP + trdox  (cytosol)
   Genes: nrdE and nrdF and nrdI

54. ATP:dAMP phosphotransferase, EC 2.7.4.11, 2.7.4.3
   ATP + H+ + dAMP ⇌ ADP + dADP  (cytosol)
   Genes: FA04_RS05610

55. ATP:dADP phosphotransferase, EC 2.7.4.6
   ATP + dADP ⇌ ADP + dATP  (cytosol)
   Genes: ndk

56. ATP:sulfate adenylyltransferase, EC 2.7.7.4
   ATP + Sulfate ⇌ PPi + APS  (cytosol)
   Genes: (cysD and cysD) or (nodQ and cysN)

57. ATP:adenylylsulfate 3'-phosphotransferase, EC 2.7.1.25
   ATP + APS ⇌ ADP + 3-phosphoadenylylsulfate + H+  (cytosol)
   Genes: nodQ

58. ATP:GTP 3'-diphosphotransferase, EC 2.7.6.5
   ATP + GTP ⇌ AMP + 2 H+ + Guanosine 5'-triphosphate,3'-diphosphate  (cytosol)
   Genes: FA04_RS03980 and FA04_RS08760

59. ATP diphosphate-lyase (cyclizing; 3',5'-cyclic-AMP-forming), EC 4.6.1.1
   ATP → PPi + H+ + cAMP  (cytosol)
   Genes: (FA04_RS15035 and FA04_RS11350 and FA04_RS11455 and FA04_RS27685 and FA04_RS20410 and FA04_RS20025 and FA04_RS29790 and FA04_RS09465 and FA04_RS29740 and FA04_RS26040 and FA04_RS08380 and FA04_RS33425 and FA04_RS04605 and FA04_RS27545 and FA04_RS16185 and FA04_RS16065 and FA04_RS08385 and FA04_RS18920 and FA04_RS09650 and FA04_RS01735 and FA04_RS25415 and FA04_RS21790 and FA04_RS09800 and FA04_RS09110 and FA04_RS10775 and FA04_RS21690 and FA04_RS09905 and FA04_RS01910 and FA04_RS00505 and FA04_RS09105) or (FA04_RS11350 and FA04_RS11455 and FA04_RS27685 and FA04_RS20410 and FA04_RS20025 and FA04_RS29790 and FA04_RS29740 and FA04_RS09465 and FA04_RS26040 and FA04_RS08380 and FA04_RS33425 and FA04_RS04605 and FA04_RS27545 and FA04_RS16185 and FA04_RS16065 and FA04_RS08385 and FA04_RS18920 and FA04_RS09650 and FA04_RS01735 and FA04_RS25415 and FA04_RS21790 and FA04_RS09800 and FA04_RS09110 and FA04_RS10775 and FA04_RS09905 and FA04_RS21690 and FA04_RS01910 and FA04_RS00505 and FA04_RS15035 and FA04_RS09105)

60. 2',3'-Cyclic AMP 3'-nucleotidohydrolase, EC 3.1.4.16
   H2O + 2',3'-Cyclic AMP → H+ + 3'-AMP  (cytosol)
   Genes: FA04_RS06990

61. 2',3'-Cyclic GMP 3'-nucleotidohydrolase, EC 3.1.4.16
   H2O + 2',3'-Cyclic GMP → H+ + Gp  (cytosol)
   Genes: FA04_RS06990

62. 2'-Deoxyadenosine 5'-monophosphate phosphohydrolase, EC 3.1.3.5
   H2O + dAMP → Phosphate + Deoxyadenosine  (cytosol)
   Genes: FA04_RS15220

63. Deoxyadenosine aminohydrolase, EC 3.5.4.4
   H2O + H+ + Deoxyadenosine → NH3 + Deoxyinosine  (cytosol)
   Genes: FA04_RS18195

64. 2'-Deoxyguanosine 5'-diphosphate:oxidized-thioredoxin 2'-oxidoreductase, EC 1.17.4.1
   GDP + trdrd → H2O + dGDP + trdox  (cytosol)
   Genes: nrdE and nrdF and nrdI

Genes: hpt, FA04_RS02425, FA04_RS18175, purB, FA04_RS29705, xdhB, xdhA, FA04_RS29695, FA04_RS29700, nodQ, FA04_RS03980, FA04_RS08760, FA04_RS12500, FA04_RS22155, FA04_RS05610, FA04_RS26410, FA04_RS22010, FA04_RS27370, ade, FA04_RS21025, FA04_RS15220, FA04_RS03895, FA04_RS15125, purE, alc, FA04_RS15800, FA04_RS22005, FA04_RS00270, FA04_RS12130, purF, ndk, FA04_RS14475, phnN, gmk, gpt, purC, FA04_RS07325, purH, purD, nrdE, nrdF, nrdI, cysD, cysN, FA04_RS15035, FA04_RS11350, FA04_RS11455, FA04_RS27685, FA04_RS20410, FA04_RS20025, FA04_RS29790, FA04_RS09465, FA04_RS29740, FA04_RS26040, FA04_RS08380, FA04_RS33425, FA04_RS04605, FA04_RS27545, FA04_RS16185, FA04_RS16065, FA04_RS08385, FA04_RS18920, FA04_RS09650, FA04_RS01735, FA04_RS25415, FA04_RS21790, FA04_RS09800, FA04_RS09110, FA04_RS10775, FA04_RS21690, FA04_RS09905, FA04_RS01910, FA04_RS00505, FA04_RS09105, FA04_RS13165, FA04_RS13170, ureC, FA04_RS13175, FA04_RS13125, ureE, ureG, purM, FA04_RS06990, FA04_RS05820, FA04_RS07375, guaB, FA04_RS27790, FA04_RS28255, purL, purQ, purS, guaD, purN, FA04_RS24930, FA04_RS18195